HS_578T (SysBioChalmers/EnzymeConstrained_humanModels): Fatty acid elongation (even-chain)
Organism: Homo sapiens
20 reactions and 10 genes.

1. Very-Long-Chain 3-Oxoacyl Coenzyme A Synthase (HMR_2190), EC 2.3.1.199
   H+ + malonyl-CoA + palmitoyl-CoA → 3-oxooctadecanoyl-CoA + CO2 + CoA  (cytosol)
   Genes: ELOVL5 or ELOVL1 or ELOVL4 or ELOVL6
   Evidence: PMID 16564093, 19505953, 17583696, 12032166, 11567032

2. HMR_2191, EC 1.1.1.330
   3-oxooctadecanoyl-CoA + H+ + NADPH → 3-hydroxyoctadecanoyl-CoA + NADP+  (cytosol)
   Genes: HSD17B12
   Evidence: PMID 10479480, 12482854

3. Very-Long-Chain (3R)-3-Hydroxyacyl Coenzyme A Dehydratase (HMR_2193), EC 4.2.1.134
   3-hydroxyoctadecanoyl-CoA → (2E)-octadecenoyl-CoA + H2O  (cytosol)
   Genes: HACD3 or HIGD2A or HACD1 or HACD2
   Evidence: PMID 16564093, 4379659

4. HMR_2194, EC 1.3.1.93
   (2E)-octadecenoyl-CoA + H+ + NADPH → NADP+ + stearoyl-CoA  (cytosol)
   Genes: TECR
   Evidence: PMID 12482854, 10479480

5. HMR_2201, EC 2.3.1.199
   H+ + malonyl-CoA + stearoyl-CoA → 3-oxoeicosanoyl-CoA + CO2 + CoA  (cytosol)
   Genes: ELOVL5 or ELOVL1 or ELOVL4 or ELOVL6
   Evidence: PMID 10479480

6. HMR_2202, EC 1.1.1.330
   3-oxoeicosanoyl-CoA + H+ + NADPH → 3-hydroxyeicosanoyl-CoA + NADP+  (cytosol)
   Genes: HSD17B12
   Evidence: PMID 10479480

7. HMR_2203, EC 4.2.1.134
   3-hydroxyeicosanoyl-CoA → (2E)-eicosenoyl-CoA + H2O  (cytosol)
   Genes: HACD3 or HIGD2A or HACD1 or HACD2
   Evidence: PMID 10479480

8. HMR_2204, EC 1.3.1.93
   (2E)-eicosenoyl-CoA + H+ + NADPH → eicosanoyl-CoA + NADP+  (cytosol)
   Genes: TECR
   Evidence: PMID 10479480

9. HMR_2205, EC 2.3.1.199
   eicosanoyl-CoA + H+ + malonyl-CoA → 3-oxodocosanoyl-CoA + CO2 + CoA  (cytosol)
   Genes: ELOVL5 or ELOVL1 or ELOVL4 or ELOVL6
   Evidence: PMID 10479480, 19826053

10. HMR_2208, EC 1.1.1.330
   3-oxodocosanoyl-CoA + H+ + NADPH → 3-hydroxydocosanoyl-CoA + NADP+  (cytosol)
   Genes: HSD17B12
   Evidence: PMID 10479480

11. HMR_2209, EC 4.2.1.134
   3-hydroxydocosanoyl-CoA → (2E)-docosenoyl-CoA + H2O  (cytosol)
   Genes: HACD3 or HIGD2A or HACD1 or HACD2
   Evidence: PMID 10479480

12. Very-Long-Chain Enoyl Coenzyme A Reductase (HMR_2210), EC 1.3.1.93
   (2E)-docosenoyl-CoA + H+ + NADPH → docosanoyl-CoA + NADP+  (cytosol)
   Genes: TECR
   Evidence: PMID 10479480

13. Very-Long-Chain 3-Oxoacyl Coenzyme A Synthase (HMR_2211), EC 2.3.1.199
   docosanoyl-CoA + H+ + malonyl-CoA → 3-oxotetracosanoyl-CoA + CO2 + CoA  (cytosol)
   Genes: ELOVL5 or ELOVL1 or ELOVL4 or ELOVL6
   Evidence: PMID 10479480

14. HMR_2212, EC 1.1.1.330
   3-oxotetracosanoyl-CoA + H+ + NADPH → 3-hydroxytetracosanoyl-CoA + NADP+  (cytosol)
   Genes: HSD17B12
   Evidence: PMID 10479480

15. HMR_2213, EC 4.2.1.134
   3-hydroxytetracosanoyl-CoA → (2E)-tetracosenoyl-CoA + H2O  (cytosol)
   Genes: HACD3 or HIGD2A or HACD1 or HACD2
   Evidence: PMID 10479480

16. HMR_2214, EC 1.3.1.93
   (2E)-tetracosenoyl-CoA + H+ + NADPH → NADP+ + tetracosanoyl-CoA  (cytosol)
   Genes: TECR
   Evidence: PMID 10479480

17. Very-Long-Chain 3-Oxoacyl Coenzyme A Synthase (HMR_2215), EC 2.3.1.199
   H+ + malonyl-CoA + tetracosanoyl-CoA → 3-oxohexacosanoyl-CoA + CO2 + CoA  (cytosol)
   Genes: ELOVL5 or ELOVL1 or ELOVL4 or ELOVL6
   Evidence: PMID 18728184, 16036915

18. Very-Long-Chain 3-Oxoacyl Coenzyme A Reductase (HMR_2217), EC 1.1.1.330
   3-oxohexacosanoyl-CoA + H+ + NADPH → 3-hydroxyhexacosanoyl-CoA + NADP+  (cytosol)
   Genes: HSD17B12

19. Very-Long-Chain (3R)-3-Hydroxyacyl Coenzyme A Dehydratase (HMR_2218), EC 4.2.1.134
   3-hydroxyhexacosanoyl-CoA → (2E)-hexacosenoyl-CoA + H2O  (cytosol)
   Genes: HACD3 or HIGD2A or HACD1 or HACD2

20. Very-Long-Chain Enoyl Coenzyme A Reductase (HMR_2219), EC 1.3.1.93
   (2E)-hexacosenoyl-CoA + H+ + NADPH → hexacosanoyl-CoA + NADP+  (cytosol)
   Genes: TECR